L-arginine biosynthesis II (acetyl cycle) in an organism or community that the file does not name
Subsystem of 374_genome (pavan-kumar-s/community_modelling), a genome-scale metabolic model of an organism or community that the file does not name. It holds 11 reactions and 10 genes.

1. L-Glutamine amidohydrolase (rxn00189_c0), EC 6.3.5.5, 2.7.2.9
   H2O + L-Glutamine -> L-Glutamate + NH3  (cytosol)
   Genes: (NODE_3_370367_367143 and NODE_3_371709_370453) or NODE_1_262155_263903

2. Acetyl-CoA:L-glutamate N-acetyltransferase (rxn00192_c0), EC 2.3.1.1
   L-Glutamate + Acetyl-CoA -> H+ + CoA + N-Acetyl-L-glutamate  (cytosol)
   Genes: NODE_1_257842_259047

3. ATP:N-acetyl-L-glutamate 5-phosphotransferase (rxn01917_c0), EC 2.7.2.8
   ATP + N-Acetyl-L-glutamate <-> ADP + n-acetylglutamyl-phosphate  (cytosol)
   Genes: NODE_1_259180_260004

4. N-acetyl-L-glutamate-5-semialdehyde:NADP+ 5-oxidoreductase (phosphrylating) (rxn02465_c0), EC 1.2.1.38
   Phosphate + NADP + 2-Acetamido-5-oxopentanoate <-> H+ + NADPH + n-acetylglutamyl-phosphate  (cytosol)
   Genes: NODE_1_256582_257634

5. N2-Acetyl-L-ornithine:L-glutamate N-acetyltransferase (rxn01636_c0), EC 2.3.1.35
   L-Glutamate + N-Acetylornithine -> N-Acetyl-L-glutamate + Ornithine  (cytosol)
   Genes: NODE_1_257842_259047

6. Carbamoyl-phosphate:L-ornithine carbamoyltransferase (rxn01019_c0), EC 2.1.3.3
   Carbamoylphosphate + Ornithine <-> H+ + Phosphate + Citrulline  (cytosol)
   Genes: NODE_2_267590_266601

7. L-Citrulline:L-aspartate ligase (AMP-forming) (rxn01434_c0), EC 6.3.4.5
   ATP + L-Aspartate + Citrulline -> 2 H+ + AMP + PPi + L-Argininosuccinate  (cytosol)
   Genes: NODE_2_218932_217757

8. 2-(Nomega-L-arginino)succinate arginine-lyase (fumarate-forming) (rxn00802_c0), EC 4.3.2.1
   L-Argininosuccinate <-> L-Arginine + Fumarate  (cytosol)
   Genes: NODE_2_217183_215834

9. N2-Acetyl-L-ornithine:2-oxoglutarate aminotransferase (rxn01637_c0), EC 2.6.1.11, 2.6.1.69
   2-Oxoglutarate + N-Acetylornithine <-> L-Glutamate + 2-Acetamido-5-oxopentanoate  (cytosol)
   Genes: NODE_1_260200_261459

10. hydrogen-carbonate:L-glutamine amido-ligase (ADP-forming, carbamate-phosphorylating) (rxn00414_c0), EC 6.3.5.5, 2.7.2.9
   H2O + 2 ATP + L-Glutamine + H2CO3 -> 2 H+ + 2 ADP + Phosphate + L-Glutamate + Carbamoylphosphate  (cytosol)
   Genes: NODE_3_370367_367143 and NODE_3_371709_370453

11. rxn07456 (rxn07456_c0), EC 6.3.5.5, 2.7.2.9
   2 ATP + NH3 + H2CO3 -> 2 H+ + 2 ADP + Phosphate + Carbamoylphosphate  (cytosol)
   Genes: NODE_3_370367_367143 and NODE_3_371709_370453